Genome-scale model of Yarrowia lipolytica W29 (Ampholyt/ppa-yli-comparison): Glutathione metabolism
Organism: Yarrowia lipolytica
11 reactions and 11 genes.

reaction | equation | compartment | EC | gene rule | PMID
R317: g-glutamyltransferase | L-alanine_C3H7NO2 + glutathione_C10H17N3O6S -> L-cysteinylglycine_C5H10N2O3S + L-gamma-glutamyl-L-alanine | cytosol | 2.3.2.2 | COBRAProtein353 [YALI1C15945g] | -
R1937: glutathione gamma-glutamylaminopeptidase | H2O_H2O + glutathione_C10H17N3O6S <-> L-glutamate_C5H9NO4 + L-cysteinylglycine_C5H10N2O3S | cytosol | 3.4.19.13 | COBRAProtein353 [YALI1C15945g] or COBRAProtein968 [YALI1C28621g] | -
R320: gamma-glutamylcysteine synthetase | L-glutamate_C5H9NO4 + ATP_C10H16N5O13P3 + L-cysteine_C3H7NO2S -> H+_p+1 + phosphate_H3O4P + ADP_C10H15N5O10P2 + L-gamma-glutamyl-L-cysteine_C8H13N2O5S | cytosol | 6.3.2.2 | COBRAProtein356 [YALI1E35520g] | -
R339: glutathione oxidoreductase | H+_p+1 + NADPH_C21H30N7O17P3 + glutathione disulfide_C20H32N6O12S2 -> NADP(+)_C21H28N7O17P3 + 2 glutathione_C10H17N3O6S | cytosol | 1.8.1.7 | COBRAProtein372 [YALI1B17838g] or (COBRAProtein373 [YALI1C06951g] and COBRAProtein374 [YALI1E21406g]) | -
R341: glutathione peridoxase | hydrogen peroxide_H2O2 + 2 glutathione_C10H17N3O6S <-> 2 H2O_H2O + glutathione disulfide_C20H32N6O12S2 | cytosol | 1.11.1.9 | COBRAProtein373 [YALI1C06951g] or COBRAProtein376 [YALI1E02906g] | -
R1932: 5-oxo-L-proline amidohydrolase (ATP-hydrolysing) | 2 H2O_H2O + ATP_C10H16N5O13P3 + 5-oxoproline -> phosphate_H3O4P + L-glutamate_C5H9NO4 + ADP_C10H15N5O10P2 | cytosol | 3.5.2.9 | COBRAProtein964 [YALI1E03039g] | -
R2200: L-cysteinylglycine dipeptidase | H2O_H2O + Cys-Gly <-> L-glycine_C2H5NO2 + L-cysteine_C3H7NO2S | cytosol | - | COBRAProtein1043 [YALI1F23706g] | -
R343: glutathione synthetase | ATP_C10H16N5O13P3 + L-glycine_C2H5NO2 + L-gamma-glutamyl-L-cysteine_C8H13N2O5S -> H+_p+1 + phosphate_H3O4P + ADP_C10H15N5O10P2 + glutathione_C10H17N3O6S | cytosol | 6.3.2.3 | COBRAProtein377 [YALI1C25029g] | -
R2201: glutathione gamma-glutamylaminopeptidase | H2O_H2O + glutathione_C10H17N3O6S -> L-glutamate_C5H9NO4 + Cys-Gly | cytosol | - | COBRAProtein353 [YALI1C15945g] or COBRAProtein968 [YALI1C28621g] | -
R340: glutathione oxidoreductase | H+_p+1 + NADPH_C21H30N7O17P3 + glutathione disulfide_C20H32N6O12S2 -> NADP(+)_C21H28N7O17P3 + 2 glutathione_C10H17N3O6S | mitochondria | 1.8.1.7 | COBRAProtein374 [YALI1E21406g] and COBRAProtein375 [YALI1F28092g] | -
R342: glutathione peroxidase, mitochondria | hydrogen peroxide_H2O2 + 2 glutathione_C10H17N3O6S <-> 2 H2O_H2O + glutathione disulfide_C20H32N6O12S2 | mitochondria | 1.11.1.9 | COBRAProtein375 [YALI1F28092g] | -

Genes: COBRAProtein353, COBRAProtein356, COBRAProtein372, COBRAProtein373, COBRAProtein374, COBRAProtein375, COBRAProtein376, COBRAProtein377, COBRAProtein964, COBRAProtein968, COBRAProtein1043